One subsystem of Chalmers_halov2 (helloftroy/PhD-Programs), a genome-scale metabolic model of an organism or community that the file does not name: 3 reactions and 7 genes.
The model file names no subsystems; reactions are grouped by the subsystem or pathway that their identifiers have in BiGG, VMH, KEGG or MetaCyc, so a group may be only a fragment of its pathway.

1. Aldose reductase (methylglyoxal)
   Methylglyoxal + NADPH + H+ => Acetol cytosol + NADP+  (cytosol)
   Genes: TD01GL000396 or TD01GL000777 or TD01GL000967

2. Lactoylglutathione lyase
   Reduced glutathione + Methylglyoxal => (R)-S-Lactoylglutathione  (cytosol)
   Genes: TD01GL000551 or TD01GL000224

3. Hydroxyacylglutathione hydrolase
   H2O + (R)-S-Lactoylglutathione => D-Lactate + Reduced glutathione + H+  (cytosol)
   Genes: TD01GL001769 or TD01GL002897

Genes: TD01GL000551, TD01GL000224, TD01GL001769, TD01GL002897, TD01GL000396, TD01GL000777, TD01GL000967

Subsystem: superpathway of methylglyoxal degradation